Cardiolipin Biosynthesis CL(16:0/18:1(9Z)/16:0/18:1(9Z)) (SMP0672836)

Organism: Escherichia coli K-12
Category: Metabolite Pathway / Metabolic
Propagated by homology from SMP0641438

Summary
Phospholipids are membrane components in E. coli. The major phospholipids of E. coli are phosphatidylethanolamine, phosphatidylglycerol, and cardiolipin. All phospholipids contain sn-glycerol-3-phosphate esterified with fatty acids at the sn-1 and sn-2 positions. The reaction starts from a glycerone phosphate (dihydroxyacetone phosphate) produced in glycolysis. The glycerone phosphate is transformed into an sn-glycerol 3-phosphate (glycerol 3 phosphate) by NADPH-driven glycerol-3-phosphate dehydrogenase. sn-Glycerol 3-phosphate is transformed to a 1-acyl-sn-glycerol 3-phosphate (lysophosphatidic acid). This can be achieved by an sn-glycerol-3-phosphate acyltransferase that interacts either with a long-chain acyl-CoA or with an acyl-[acp]. The 1-acyl-sn-glycerol 3-phosphate is transformed into a 1,2-diacyl-sn-glycerol 3-phosphate (phosphatidic acid) through a 1-acylglycerol-3-phosphate O-acyltransferase. This compound is then converted into a CPD-diacylglycerol through a CTP phosphatidate cytididyltransferase. CPD-diacylglycerol can be transformed either into an L-1-phosphatidylserine or an L-1-phosphatidylglycerol-phosphate through a phosphatidylserine synthase or a phosphatidylglycerophosphate synthase, respectively. The L-1-phosphatidylserine transforms into L-1-phosphatidylethanolamine through a phosphatidylserine decarboxylase. On the other hand, L-1-phosphatidylglycerol-phosphate gets transformed into an L-1-phosphatidyl-glycerol through a phosphatidylglycerophosphatase. These 2 products combine to produce a cardiolipin and an ethanolamine. The L-1 phosphatidyl-glycerol can also interact with cardiolipin synthase resulting in a glycerol and a cardiolipin.

References
PMID 8041620, PMID 9278503, PMID 16738553, PMID 10074094, PMID 6251087, PMID 6997313, PMID 1557036, PMID 2995358, PMID 2002065, PMID 9205837, PMID 3042771, PMID 7610040